One subsystem of Gut microbiome atlas model msp_1198, a genome-scale metabolic model of [Clostridium] sp. CAG:575 (metagenomic species pangenome msp_1198): 5 reactions.
The model file names no subsystems; reactions are grouped by the subsystem or pathway that their identifiers have in BiGG, VMH, KEGG or MetaCyc, so a group may be only a fragment of its pathway.

1. Selenomethionine methanethiol-lyase (deaminating), EC 4.4.1.11
   H2O + Selenomethionine ⇌ NH3 + 2-Oxobutyrate + Methaneselenol  (cytosol)

2. O-Succinyl-L-homoserine succinate-lyase (adding cysteine), EC 2.5.1.48
   Selenocysteine + O-Succinylhomoserine ⇌ Succinate + H+ + Selenocystathionine  (cytosol)

3. Selenocystathionine L-homocysteine-lyase (deaminating), EC 4.4.1.8
   H2O + Selenocystathionine → NH3 + Pyruvate + Selenohomocysteine  (cytosol)

4. O-Phosphorylhomoserine succinate-lyase (adding cysteine), EC 2.5.1.48
   Selenocysteine + O-Phosphorylhomoserine ⇌ Phosphate + H+ + Selenocystathionine  (cytosol)

5. Hydrogen selenide:NADP+ oxidoreductase, EC 1.8.1.-
   3 NADPH + 3 H+ + Selenite → 3 H2O + 3 NADP + Selenide  (cytosol)

Subsystem: Selenocompound metabolism